Nicotinate and nicotinamide metabolism in Psychrobacter cryohalolentis
Subsystem of Psychrobacter_cryohalolentis_S28_bc23__testmultiplegenomes.RAST.fbamodel (TheMEMOLab/SalmonMicrobialGenomeAtlas_SMGA), a genome-scale metabolic model of Psychrobacter cryohalolentis. It holds 15 reactions and 23 genes.
The model file names no subsystems; reactions are grouped by the subsystem or pathway that their identifiers have in BiGG, VMH, KEGG or MetaCyc, so a group may be only a fragment of its pathway.

reaction | equation | compartment | EC | gene rule | PMID
NADPH:NAD+ oxidoreductase (B-specific) | NAD + NADPH → NADH + NADP | cytosol_0 | 1.6.1.1, 1.6.1.2, 1.6.1.3 | (Psychrobacter_cryohalolentis_S28_bc23__testmultiplegenomes.RAST.CDS.1471 or Psychrobacter_cryohalolentis_S28_bc23__testmultiplegenomes.RAST.CDS.608) or Psychrobacter_cryohalolentis_S28_bc23__testmultiplegenomes.RAST.CDS.1151 or (Psychrobacter_cryohalolentis_S28_bc23__testmultiplegenomes.RAST.CDS.607 or Psychrobacter_cryohalolentis_S28_bc23__testmultiplegenomes.RAST.CDS.1470) or (Psychrobacter_cryohalolentis_S28_bc23__testmultiplegenomes.RAST.CDS.1472 or Psychrobacter_cryohalolentis_S28_bc23__testmultiplegenomes.RAST.CDS.609) | -
ATP:NAD+ 2'-phosphotransferase | ATP + NAD ⇌ NADP + ADP + H+ | cytosol_0 | 2.7.1.23 | Psychrobacter_cryohalolentis_S28_bc23__testmultiplegenomes.RAST.CDS.1779 | -
NAD+ phosphohydrolase | H2O + NAD → AMP + 2 H+ + Nicotinamide ribonucleotide | cytosol_0 | 3.6.1.22, 3.6.1.9 | Psychrobacter_cryohalolentis_S28_bc23__testmultiplegenomes.RAST.CDS.926 | -
Nicotinamide ribonucleotide phosphohydrolase | H2O + Nicotinamide ribonucleotide → Phosphate + N-Ribosylnicotinamide | cytosol_0 | 3.1.3.5 | Psychrobacter_cryohalolentis_S28_bc23__testmultiplegenomes.RAST.CDS.2436 or Psychrobacter_cryohalolentis_S28_bc23__testmultiplegenomes.RAST.CDS.724 | -
ATP:N-ribosylnicotinamide 5'-phosphotransferase | ATP + N-Ribosylnicotinamide → ADP + H+ + Nicotinamide ribonucleotide | cytosol_0 | 2.7.1.22 | Psychrobacter_cryohalolentis_S28_bc23__testmultiplegenomes.RAST.CDS.1532 or Psychrobacter_cryohalolentis_S28_bc23__testmultiplegenomes.RAST.CDS.2227 | -
nicotinamide D ribonucleotide diphosphate phospho alpha D ribosyltransferase | PPi + Nicotinamide ribonucleotide ⇌ PRPP + Nicotinamide | cytosol_0 | 2.4.2.12 | Psychrobacter_cryohalolentis_S28_bc23__testmultiplegenomes.RAST.CDS.2380 | -
Nicotinate nucleotide pyrophosphate phosphoribosyltransferase carboxylating | H+ + PRPP + Quinolinate → CO2 + PPi + Nicotinate ribonucleotide | cytosol_0 | 2.4.2.19 | Psychrobacter_cryohalolentis_S28_bc23__testmultiplegenomes.RAST.CDS.675 | -
Nicotinate D-ribonucleotide phosphohydrolase | H2O + Nicotinate ribonucleotide → Phosphate + Nicotinate D-ribonucleoside | cytosol_0 | 3.1.3.5 | Psychrobacter_cryohalolentis_S28_bc23__testmultiplegenomes.RAST.CDS.724 or Psychrobacter_cryohalolentis_S28_bc23__testmultiplegenomes.RAST.CDS.2436 or Psychrobacter_cryohalolentis_S28_bc23__testmultiplegenomes.RAST.CDS.180 | -
ATP:nicotinamide-nucleotide adenylyltransferase | ATP + Nicotinate ribonucleotide ⇌ PPi + Deamido-NAD | cytosol_0 | 2.7.7.1, 2.7.7.18 | Psychrobacter_cryohalolentis_S28_bc23__testmultiplegenomes.RAST.CDS.237 | -
deamido NAD plus ammonia ligase AMP forming | ATP + NH3 + Deamido-NAD → NAD + PPi + AMP + 2 H+ | cytosol_0 | 6.3.1.5, 6.3.5.1 | Psychrobacter_cryohalolentis_S28_bc23__testmultiplegenomes.RAST.CDS.324 | -
Nicotinate D ribonucleotide diphosphate phosphoribosyltransferase | PPi + Nicotinate ribonucleotide ⇌ PRPP + Niacin | cytosol_0 | 2.4.2.11 | Psychrobacter_cryohalolentis_S28_bc23__testmultiplegenomes.RAST.CDS.1205 or Psychrobacter_cryohalolentis_S28_bc23__testmultiplegenomes.RAST.CDS.1204 | -
nicotinic acid mononucleotide pyrophosphorylase | H2O + ATP + PRPP + Niacin → ADP + Phosphate + PPi + H+ + Nicotinate ribonucleotide | cytosol_0 | 2.4.2.11, 6.3.4.21 | Psychrobacter_cryohalolentis_S28_bc23__testmultiplegenomes.RAST.CDS.1205 or Psychrobacter_cryohalolentis_S28_bc23__testmultiplegenomes.RAST.CDS.1204 | -
ATP:nicotinamide-nucleotide adenylyltransferase | ATP + Nicotinamide ribonucleotide → NAD + PPi | cytosol_0 | 2.7.7.1, 2.7.7.18 | Psychrobacter_cryohalolentis_S28_bc23__testmultiplegenomes.RAST.CDS.2227 or Psychrobacter_cryohalolentis_S28_bc23__testmultiplegenomes.RAST.CDS.2379 or Psychrobacter_cryohalolentis_S28_bc23__testmultiplegenomes.RAST.CDS.237 | -
L aspartate oxygen oxidoreductase | O2 + L-Aspartate → H2O2 + H+ + Iminoaspartate | cytosol_0 | 1.4.3.16 | Psychrobacter_cryohalolentis_S28_bc23__testmultiplegenomes.RAST.CDS.670 | -
glycerone phosphate iminosuccinate alkyltransferase cyclizing | Glycerone-phosphate + Iminoaspartate → 2 H2O + Phosphate + Quinolinate | cytosol_0 | 2.5.1.72 | Psychrobacter_cryohalolentis_S28_bc23__testmultiplegenomes.RAST.CDS.671 | -

Genes: Psychrobacter_cryohalolentis_S28_bc23__testmultiplegenomes.RAST.CDS.1471, Psychrobacter_cryohalolentis_S28_bc23__testmultiplegenomes.RAST.CDS.608, Psychrobacter_cryohalolentis_S28_bc23__testmultiplegenomes.RAST.CDS.1151, Psychrobacter_cryohalolentis_S28_bc23__testmultiplegenomes.RAST.CDS.607, Psychrobacter_cryohalolentis_S28_bc23__testmultiplegenomes.RAST.CDS.1470, Psychrobacter_cryohalolentis_S28_bc23__testmultiplegenomes.RAST.CDS.1472, Psychrobacter_cryohalolentis_S28_bc23__testmultiplegenomes.RAST.CDS.609, Psychrobacter_cryohalolentis_S28_bc23__testmultiplegenomes.RAST.CDS.1779, Psychrobacter_cryohalolentis_S28_bc23__testmultiplegenomes.RAST.CDS.671, Psychrobacter_cryohalolentis_S28_bc23__testmultiplegenomes.RAST.CDS.724, Psychrobacter_cryohalolentis_S28_bc23__testmultiplegenomes.RAST.CDS.2436, Psychrobacter_cryohalolentis_S28_bc23__testmultiplegenomes.RAST.CDS.180, Psychrobacter_cryohalolentis_S28_bc23__testmultiplegenomes.RAST.CDS.675, Psychrobacter_cryohalolentis_S28_bc23__testmultiplegenomes.RAST.CDS.2380, Psychrobacter_cryohalolentis_S28_bc23__testmultiplegenomes.RAST.CDS.237, Psychrobacter_cryohalolentis_S28_bc23__testmultiplegenomes.RAST.CDS.2227, Psychrobacter_cryohalolentis_S28_bc23__testmultiplegenomes.RAST.CDS.2379, Psychrobacter_cryohalolentis_S28_bc23__testmultiplegenomes.RAST.CDS.1205, Psychrobacter_cryohalolentis_S28_bc23__testmultiplegenomes.RAST.CDS.1204, Psychrobacter_cryohalolentis_S28_bc23__testmultiplegenomes.RAST.CDS.926, Psychrobacter_cryohalolentis_S28_bc23__testmultiplegenomes.RAST.CDS.1532, Psychrobacter_cryohalolentis_S28_bc23__testmultiplegenomes.RAST.CDS.670, Psychrobacter_cryohalolentis_S28_bc23__testmultiplegenomes.RAST.CDS.324